AGORA2 Aeromonas dhakensis 277: Glycolysis/gluconeogenesis
Organism: Aeromonas dhakensis 277
36 reactions and 58 genes.

- H2O + Salicin 6-phosphate => 2-(Hydroxymethyl)phenol + D-Glucose 6-phosphate in the cytosol. 6-phospho-beta-glucosidase (EC 3.2.1.86), encoded by F883_RS0106395.
- D-Glucose 6-phosphate <=> beta-D-glucose 6-phosphate in the cytosol. alpha-D-Glucose 6-phosphate ketol-isomerase (EC 5.3.1.9), encoded by WP_017788281.1 or F883_RS0118360.
- beta-D-glucose 6-phosphate <=> D-Fructose 6-phosphate in the cytosol. beta-D-Glucose 6-phosphate ketol-isomerase (EC 5.3.1.9), encoded by WP_017788281.1 or F883_RS0118360.
- ATP + D-Fructose 6-phosphate => ADP + D-Fructose 1,6-bisphosphate + H+ in the cytosol. Phosphofructokinase (EC 2.7.1.11), encoded by 1268080.3.3099_22.peg.
- D-Fructose 1,6-bisphosphate <=> Dihydroxyacetone phosphate + Glyceraldehyde 3-phosphate in the cytosol. Fructose-Bisphosphate Aldolase (EC 4.1.2.13), encoded by 1268080.3.470_5.peg.
- Dihydroxyacetone phosphate <=> Glyceraldehyde 3-phosphate in the cytosol. Triose-Phosphate Isomerase (EC 5.3.1.1), encoded by 1268080.3.3100_45.peg or 1268080.3.3859_45.peg.
- Glyceraldehyde 3-phosphate + NAD+ + phosphate <=> 3-Phospho-D-glyceroyl phosphate + H+ + NADH in the cytosol. Glyceraldehyde-3-Phosphate Dehydrogenase (EC 1.2.1.12, 1.2.1.59), encoded by 1268080.3.2372_11.peg or 1268080.3.3920_11.peg.
- 3-Phospho-D-glyceroyl phosphate + H2O => 3-Phospho-D-glycerate + H+ + phosphate in the cytosol. Acylphosphatase (EC 3.6.1.7), encoded by F883_RS0116455.
- 3-Phospho-D-glycerate + ATP <=> 3-Phospho-D-glyceroyl phosphate + ADP in the cytosol. Phosphoglycerate Kinase (EC 2.7.2.3), encoded by 1268080.3.469_30.peg.
- Glyceraldehyde 3-phosphate + NADP+ + phosphate <=> 3-Phospho-D-glyceroyl phosphate + H+ + NADPH in the cytosol. D-Glyceraldehyde-3-phosphate:NADP+ oxidoreductase(phosphorylating) (EC 1.2.1.13, 1.2.1.59), encoded by 1268080.3.3800_15.peg.
- D-Glycerate 2-phosphate <=> 3-Phospho-D-glycerate in the cytosol. Phosphoglycerate Mutase (EC 5.4.2.1, 5.4.2.11, 5.4.2.12), encoded by 1268080.3.3127_33.peg.
- D-Fructose 1,6-bisphosphate + H2O => D-Fructose 6-phosphate + phosphate in the cytosol. Fructose-Bisphosphatase (EC 3.1.3.11), encoded by 1268080.3.1191_8.peg or 1268080.3.1980_10.peg.
- D-Glucose 6-phosphate <=> D-Fructose 6-phosphate in the cytosol. Glucose-6-Phosphate Isomerase (EC 5.3.1.9), encoded by 1268080.3.3615_27.peg.
- D-Glucose 1-phosphate <=> D-Glucose 6-phosphate in the cytosol. Phosphoglucomutase (EC 5.4.2.2, 5.4.2.5, 5.4.2.8), encoded by F883_RS0103355.
- H2O + Salicin 6-phosphate => 2-(Hydroxymethyl)phenol + beta-D-glucose 6-phosphate in the cytosol. Salicin 6 phosphate glucohydrolase (EC 3.2.1.86), encoded by F883_RS0106395 or F883_RS0106395.
- Arbutin 6-phosphate + H2O => D-Glucose 6-phosphate + Hydroquinone in the cytosol. Arbutin 6-phosphate glucohydrolase (EC 3.2.1.86), encoded by F883_RS0106395.
- Arbutin 6-phosphate + H2O => beta-D-glucose 6-phosphate + Hydroquinone in the cytosol. Arbutin 6-phosphate glucohydrolase (EC 3.2.1.86), encoded by F883_RS0106395 or F883_RS0106395.
- Ethanol + NAD+ <=> Acetaldehyde + H+ + NADH in the cytosol. alcohol dehydrogenase (ethanol) (EC 1.1.1.1, 1.1.1.71), encoded by (WP_017786521.1 or WP_017786309.1 or F883_RS0102970 or WP_026142083.1 or WP_017786549.1 or F883_RS0103200 or F883_RS0105020) or (F883_RS0103200 or F883_RS0105020 or WP_017786549.1 or F883_RS0102970 or WP_026142083.1 or WP_017786521.1 or WP_017786309.1).
- Acetaldehyde + H2O + NAD+ => Acetate + 2 H+ + NADH in the cytosol. Aldehyde Dehydrogenase (Acetaldehyde, NAD) (EC 1.2.1.3, 1.2.1.5), encoded by F883_RS0122065 or F883_RS0120730 or WP_026142069.1 or F883_RS0103215.
- Acetate + ATP + CoA => Acetyl-CoA + AMP + Diphosphate in the cytosol. Acetyl Coenzyme A Synthetase (EC 6.2.1.1), encoded by F883_RS0119445 or WP_017788400.1.
- S-Acetyldihydrolipoamide + CoA <=> Acetyl-CoA + dihydrolipoamide in the cytosol. pyruvate dehydrogenase (dihydrolipoamide) reversible (EC 2.3.1.12), encoded by F883_RS0117725.
- dihydrolipoamide + NAD+ => H+ + lipoamide + NADH in the cytosol. pyruvate dehydrogenase (dihydrolipoamide dehydrogenase) (EC 1.8.1.4), encoded by F883_RS0117720 or F883_RS0117720 or WP_026142026.1.
- D-Glyceraldehyde + H2O + NAD+ => D-glycerate + 2 H+ + NADH in the cytosol. aldehyde dehydrogenase D glyceraldehyde NAD, encoded by WP_026142069.1 or F883_RS0103215 or F883_RS0122065 or F883_RS0120730.
- 6-Phospho-beta-D-glucosyl-(1,4)-D-glucose + H2O => D-Glucose 6-phosphate + D-glucose in the cytosol. 6-phospho-beta-glucosidase (EC 3.2.1.86), encoded by F883_RS0106395 or F883_RS0106395.
- beta D-glucose <=> D-glucose in the cytosol. aldose 1-epimerase (glucose), reversible (EC 5.1.3.3), encoded by F883_RS0107430 or F883_RS0112060.
- ATP + D-glucose => ADP + D-Glucose 6-phosphate + H+ in the cytosol. Hexokinase (D-Glucose:ATP) (EC 2.7.1.1, 2.7.1.2), encoded by WP_017788578.1 or F883_RS0121095.
- D-Glycerate 2-phosphate <=> H2O + Phosphoenolpyruvate in the cytosol. Enolase (EC 4.2.1.11), encoded by 1268080.3.510_3.peg.
- ADP + H+ + Phosphoenolpyruvate => ATP + Pyruvate in the cytosol. Pyruvate Kinase (EC 2.7.1.40), encoded by 1268080.3.358_36.peg or 1268080.3.4148_36.peg.
- L-lactate + NAD+ <=> H+ + NADH + Pyruvate in the cytosol. L-Lactate Dehydrogenase (EC 1.1.1.27), no gene assigned.
- ATP + H2O + Pyruvate => AMP + 2 H+ + Phosphoenolpyruvate + phosphate in the cytosol. phosphoenolpyruvate synthase (EC 2.7.9.2), encoded by F883_RS22520 or WP_043158746.1 or F883_RS0104455 or WP_017786696.1.
- ATP + D-Fructose 1-phosphate => ADP + D-Fructose 1,6-bisphosphate + H+ in the cytosol. fructose-1-phosphate kinase (EC 2.7.1.56), encoded by (unknown gene and (WP_017788023.1 or F883_RS0115920)) or (F883_RS0107435 or WP_017787088.1).
- ATP + D-Glucose 1-phosphate + H+ => ADP alpha-D-glucoside(2-) + Diphosphate in the cytosol. glucose-1-phosphate adenylyltransferase (EC 2.7.7.27), encoded by (F883_RS0117410 or F883_RS0100230 or WP_026141886.1 or WP_017786202.1 or F883_RS0105680 or WP_005305468.1) and unknown gene.
- ATP + beta D-glucose => ADP + beta-D-glucose 6-phosphate + H+ in the cytosol. ATPD-glucose 6-phosphotransferase (EC 2.7.1.1), encoded by WP_017788578.1 or F883_RS0121095.
- 3-Phospho-D-erythronate <=> H2O + Phosphoenol-4-deoxy-3-tetrulosonate in the cytosol. 3-Phospho-D-erythronate hydro-lyase, encoded by F883_RS0110375 or WP_017787425.1.
- ATP + D-Tagatose 6-phosphate => ADP + H+ + D-Tagatose 1,6-biphosphate in the cytosol. Phosphofructokinase (EC 2.7.1.11), encoded by (unknown gene and (WP_017788023.1 or F883_RS0115920)) or F883_RS0115720 or (F883_RS0107435 or WP_017787088.1).
- 3-(ADP)-2-phosphoglycerate + H2O <=> 3-(ADP)-glycerate + H+ + phosphate in the cytosol. 3-(ADP)-2-phosphoglycerate phosphohydrolase, encoded by WP_017787456.1.

Genes: F883_RS0106395, F883_RS0119445, WP_017788400.1, F883_RS0116455, WP_017786521.1, WP_017786309.1, F883_RS0102970, WP_026142083.1, WP_017786549.1, F883_RS0103200, F883_RS0105020, F883_RS0122065, F883_RS0120730, WP_026142069.1, F883_RS0103215, 1268080.3.510_3.peg, 1268080.3.470_5.peg, 1268080.3.1191_8.peg, 1268080.3.1980_10.peg, WP_017788023.1, F883_RS0115920, F883_RS0107435, WP_017787088.1, WP_017788281.1, F883_RS0118360, F883_RS0107430, F883_RS0112060, 1268080.3.2372_11.peg, 1268080.3.3920_11.peg, 1268080.3.3800_15.peg, F883_RS0117410, F883_RS0100230, WP_026141886.1, WP_017786202.1, F883_RS0105680, WP_005305468.1, WP_017788578.1, F883_RS0121095, F883_RS0117725, F883_RS0117720, WP_026142026.1, F883_RS0110375, WP_017787425.1, 1268080.3.3099_22.peg, F883_RS0115720, 1268080.3.3615_27.peg, 1268080.3.469_30.peg, 1268080.3.3127_33.peg, F883_RS0103355, WP_017787456.1, F883_RS22520, WP_043158746.1, F883_RS0104455, WP_017786696.1, 1268080.3.358_36.peg, 1268080.3.4148_36.peg, 1268080.3.3100_45.peg, 1268080.3.3859_45.peg